790_or_mb1_mdr_rdr_dp_mb2_lib_bz_fix (JorgeAEP/JorgeEspejel_MasterThesis): Exchange and demand reactions
Organism: an organism or community that the file does not name
313 reactions.

Boundary reactions, extracellular space, both ways: 1,2-Diacyl-sn-glycerol (dihexadecanoyl, n-C16:0); 1,2-Diacyl-sn-glycerol (dioctadecanoyl, n-C18:0); (S)-Propane-1,2-diol; 1 Acyl sn glycerol hexadecanoate; 1 Acyl sn glycerol octadecanoate; 1 Acyl sn glycerol nC181d9; 1 Acyl sn glycerol nC182d9d12; 2,5-diketo-D-gluconate; 2-Aminoethylphosphonate; 2-Dehydro-3-deoxy-D-gluconate; N 2 methyl 3 5 dinitrophenyl 4 methyl 3 5 dinitroaniline; 3,4-Dihydroxybenzoate; 3,4-Dihydroxyphenylacetaldehyde; N N bis 3 5 dinitrotolyl amine; 3 Hydroxy 4 acetylthiobutanoic acid; 3-Methylbutanoic acid; 3-Oxoadipate; 4-Aminobutanoate; 4-Hydroxy-benzyl alcohol; 4-Hydroxybenzoate; 4-Hydroxyphenylacetaldehyde; 5-Aminopentanoate; 6 acetylthiohexanoic acid; L-alanine-D-glutamate-meso-2,6-diaminoheptanedioate; L-alanine-L-glutamate; 3 hydroxyheptanoic acid; 3 Hydroxy 7 phenylheptanoic acid; Acetate; Acetoacetate; Acetaldehyde; N-Acetyl-D-glucosamine; N-Acetyl-L-glutamate; Cis-Aconitate; R Acetoin; Adenine; Adenosine; Agmatine; 2-Oxoglutarate; Beta-Alanine; L-Alanine; D-Alanyl-D-alanine; L alaninylhistidine; L alaninylleucine; L alaninylthreonine; L alaninyltryptophan; Alginate 1 units of acetylated D mannuronate and 4 units ofL guluronate; Alginate 2 units of acetylated D mannuronate and 3 units ofL guluronate; Alginate 3 units of acetylated D mannuronate and 2 units ofL guluronate; Alginate 4 units of acetylated D mannuronate and one unit ofL guluronate; Alginate 5 units of D mannuronate completelly acetylated; Allantoin; Ampicillin; D Arabinose; L-Arabinose; Arbutin 6-phosphate; Arbutin; L-Arginine; L-Asparagine; Arsenite; Arsenate; L-Aspartate; Beta alanylL alanine; Beta alanyl beta alanine; Beta alanylL glycine; Beta alanylL leucine; Beta Alaninamide; (R)-3-Hydroxybutanoate; Butyrate (n-C4:0); Butanesulfonate; Butanesulfonate; Benzoate; Calcium; L-Carnosine; Cadmium; Cellulose (n=4 repeating units); Cellobiose; Cys Gly; Methanethiol; Choline; Choline sulfate; Chsterol c; Citrate; Chloride; Chloramphenicol; Carboxymycobactin T (R=8 carbon, final carbon is carboxyl group); CO2; Carbon monoxide; Co2+; L-Carnitine; Cytosine; Copper; Cu+; Hydrogen cyanide; Cyanate; L-Cysteine; Deoxyadenosine; 1 2 Diacyl sn glycerol nC181d9; 1 2 Diacyl sn glycerol nC182d9d12; Decanoate (n-C10:0); Dodecanoate (n-C12:0); Dimmer of D mannuronate; N,N-Dimethylglycine; Dimethyl sulfone; Dopamine; Doxorubicin; Enterochelin; Ethanesulfonate; Ethanesulfonate; Ethanol; Formaldehyde; Iron(III) chelated carboxymycobactin T (R=8 carbon, final carbon is carboxyl group); Fe2+; Iron (Fe3+); Fe(III)dicitrate; Fe(III)hydroxamate; Fe(III)hydoxamate, unloaded; Ferrypyoverdine P putida KT2440 specific; Fe-enterobactin; Formate; D-Fructose; L-fuculose; Fumarate; Fusidic acid; Sn-Glycero-3-phosphocholine; Sn-Glycero-3-phosphoethanolamine; Glycerophosphoglycerol; Glycerophosphoserine; D-Galactose; D-Galactarate; D-Galactonate; D-Galacturonate; D-Glucosamine; D-Glucose; D-Gluconate; D-Glucarate; D-Glucuronate; L-Glutamine; L-Glutamate; Glutarate; Glycine; D-Glyceraldehyde; Glycine betaine; Glycerol 2-phosphate; Glycerol 3-phosphate; (R)-Glycerate; Glycerol; Glycolate; L glycinylglutamine; L glycinylglutamate; Glycylglycine.
Boundary reactions, extracellular space, both ways: L Glycinylmethionine; Glycylphenylalanine; L glycinylserine; Guanosine; Reduced glutathione; Guanine; Hydrogen; Hydrogen peroxide; H2O; Hydrogen sulfide; H+; Hexadecanoate (n-C16:0); Hexadecenoate (n-C16:1); Hexanesulfonate; Mercury charged 2; 3-[(3aS,4S,5R,7aS)-5-hydroxy-7a-methyl-1-oxo-octahydro-1H-indene-4-carboxylate; L-Histidine; L histidinylglycine; L histidinylhistidine; L-Homoserine; Heptanoate; Hexanoate (n-C6:0); Hypoxanthine; Isocitrate; L-Isoleucine; Indole 3 acetate; Indole; Myo-Inositol; Inosine; Isethionic acid; Iron bound extracellular staphyloferrin A; Iron bound extracellular staphyloferrin B; Isethionate; Potassium; D-Lactate; L-Lactate; L-Leucine; Leucylleucine; Linoleic acid (all cis C18:2) n-6; D-Lysine; L-Lysine; M-Xylene; D-Malate; L-Malate; Maltose; Maltoheptaose; Maltohexaose; Maltotriose; D-Mannose; D Mannuronate; Methanol; D-Methionine; L-Methionine; L methionine R oxide; Magnesium; Manganese; D-Mannitol 1-phosphate; D-Mannitol; Molybdate; Methanesulfonate; Sodium; Ammonium; Nickel; NMN; Nitrite; Nitrate; Nitric oxide; Nonanoate; Novobiocin; O2; Oxaloacetate; Octadecanoate (n-C18:0); Octadecenoate (n-C18:1); Octanoate (n-C8:0); D-Ornithine; Ornithine; Orotate; Oxalate; P-methyltoluene; Phenylacetic acid; Phenylacetaldehyde; Phenethylamine; Pentanesulfonate; L-Phenylalanine; 10 Phenyldecanoic acid; 7 Phenylheptanoic acid; 6 Phenylhexanoic acid; Protoheme; 9 Phenylnonanoic acid; 8 Phenyloctanoic acid; 5 phenylvaleric acid; Phosphate; (R)-Pantothenate; Propionate (n-C3:0); Diphosphate; 1-Propanol; Beta 1 4 glycosidic 1 beta D mannuronic 4L guluronic acid; Beta 1 4 glycosidic 2 beta D mannuronic 3L guluronic acid; Beta 1 4 glycosidic 3 beta D mannuronic 2L guluronic acid; Beta 1 4 glycosidic 4 beta D mannuronic 1L guluronic acid; Prealginate KT2440 beta 1 4 linked copolymers of bL guluronic acid 5 units; L-Proline; L-Prolinylglycine; Pentanoate; Putrescine; Petroselaidic acid; Pyridoxamine; Pyridoxine; Pyoverdine P putida specific; Pyruvate; Quinate; D-Ribose; N Ribosylnicotinamide; Sulfur; Salmochelin-S4; Salmochelin-S4-Fe-III; Selenate; L-Serine; Siroheme; Shikimate; Selenite; Sulfite; Sulfate; Spermidine; Staphyloferrin A; Staphyloferrin B; Succinate; Sucrose; Sulfoacetate; Sulfoacetate; Triacylglycerol hexadecanoate; Triacylglycerol octadecanoate; Triacylglycerol nC181d9; Triacylglycerol nC182d9d12; L-tartrate; Taurine; Thiocyanate; L-Threonine; Thymine; Trimmer of D mannuronate; 2 4 6 Trinitrotoluene; Toluene; Trehalose; L-Tryptophan; Thiosulfate; Tetradecanoate (n-C14:0); Tetradecenoate (n-C14:1); Tetracycline; Tyramine; L-Tyrosine.
Boundary reactions, extracellular space, both ways: Uracil; Uridine; Vaccenic acid; D Valine; L-Valine; Vanillate; Xanthine; Xanthosine; D-Xylose; Zinc.
Boundary reactions, cytosol, leaves the system: 2-Octaprenyl-6-hydroxyphenol; 4-Hydroxy-benzyl alcohol; Molybdate.